P3_A12 (Mvgnu/glyclact): Sterol Biosynthesis
Organism: an organism or community that the file does not name
4 reactions and 4 genes.
The model file names no subsystems; reactions are grouped by the subsystem or pathway that their identifiers have in BiGG, VMH, KEGG or MetaCyc, so a group may be only a fragment of its pathway.

- CoA + R Mevalonate + 2 NADP+ <-> 2 H+ + Hydroxymethylglutaryl CoA + 2 NADPH in the cytosol. Hydroxymethylglutaryl CoA reductase (EC 1.1.1.34), encoded by GMKJHAEL_01839.
- ATP + R Mevalonate -> R 5 Phosphomevalonate + ADP + H+ in the cytosol. Mevalonate kinase  atp (EC 2.7.1.36), encoded by GMKJHAEL_00077.
- R 5 Phosphomevalonate + ATP -> R 5 Diphosphomevalonate + ADP in the cytosol. Phosphomevalonate kinase (EC 2.7.4.2), encoded by GMKJHAEL_00075.
- R 5 Diphosphomevalonate + ATP -> ADP + CO2 + Isopentenyl diphosphate + Phosphate in the cytosol. Diphosphomevalonate decarboxylase (EC 4.1.1.33), encoded by GMKJHAEL_00076.